De Novo Triacylglycerol Biosynthesis TG(15:0/16:1(9Z)/18:1(9Z)) (SMP0073549, PW074565)

Organism: Bos taurus
Category: Metabolite Pathway / Metabolic
Propagated by homology from SMP0017136

Summary
A triglyceride (TG, triacylglycerol, TAG, or triacylglyceride) is an ester derived from glycerol and three fatty acids. Triglycerides are the main constituents of body fat in humans and other animals, as well as vegetable fat. They are also present in the blood to enable the bidirectional transference of adipose fat and blood glucose from the liver, and are a major component of human skin oils (Wikipedia). De novo biosynthesis of triglycerides is also known as the phosphatidic acid pathway, and it is mainly associated with the liver and adipose tissue. All membrane-localized enzymes are coloured dark green in the image. First, dihydroxyacetone phosphate (or glycerone phosphate) from glycolysis is used by the cytosolic enzyme glycerol-3-phosphate dehydrogenase [NAD(+)] to synthesize sn-glycerol 3-phosphate. Second, the mitochondrial outer membrane enzyme glycerol-3-phosphate acyltransferase esterifies an acyl-group to the sn-1 position of sn-glycerol 3-phosphate to form 1-acyl-sn-glycerol 3-phosphate (lysophosphatidic acid or LPA). The next three steps are localized to the endoplasmic reticulum membrane. The enzyme 1-acyl-sn-glycerol-3-phosphate acyltransferase converts LPA into phosphatidic acid (1,2-diacyl-sn-glycerol 3-phosphate) by esterifying an acyl-group to the sn-2 position of the glycerol backbone. Next, magnesium-dependent phosphatidate phosphatase catalyzes the conversion of phosphatidic acid into diacylglycerol. Last, the enzyme diacylglycerol O-acyltransferase synthesizes triacylglycerol from diacylglycerol and a fatty acyl-CoA.

Proteins
Glycerol-3-phosphate dehydrogenase [NAD(+)], cytoplasmic (GPD1, Q5EA88); Dihydroxyacetone phosphate acyltransferase (GNPAT, A4IF87); Lipin 1 (LPIN1, E1BPE8); Diacylglycerol O-acyltransferase 1 (DGAT1, Q8MK44); 1-acyl-sn-glycerol-3-phosphate acyltransferase alpha (AGPAT1, Q95JH2)

Metabolites
Coenzyme A; DG(15:0/16:1(9Z)/0:0); Dihydroxyacetone phosphate; Glycerol 3-phosphate; Hydrogen Ion; LPA(15:0/0:0); NAD; NADH; Oleoyl-CoA; PA(15:0/16:1(9Z)); Palmitoleyl-CoA; Pentadecanoyl-CoA; Phosphate; TG(15:0/16:1(9Z)/18:1(9Z)); Water

Reactions
1. NADH + Dihydroxyacetone phosphate + Hydrogen Ion => NAD + Glycerol 3-phosphate; enzyme: Glycerol-3-phosphate dehydrogenase [NAD(+)], cytoplasmic (GPD1)
2. Pentadecanoyl-CoA + Glycerol 3-phosphate => Coenzyme A + LPA(15:0/0:0); enzyme: Dihydroxyacetone phosphate acyltransferase (GNPAT)
3. Transport: LPA(15:0/0:0) [Mitochondrial Outer Membrane] => LPA(15:0/0:0) [Endoplasmic Reticulum Membrane]
4. LPA(15:0/0:0) + Palmitoleyl-CoA => Coenzyme A + PA(15:0/16:1(9Z)); enzyme: 1-acyl-sn-glycerol-3-phosphate acyltransferase alpha (AGPAT1)
5. Water + PA(15:0/16:1(9Z)) => DG(15:0/16:1(9Z)/0:0) + Phosphate; enzyme: Lipin 1 (LPIN1)
6. Oleoyl-CoA + DG(15:0/16:1(9Z)/0:0) => Coenzyme A + TG(15:0/16:1(9Z)/18:1(9Z)); enzyme: Diacylglycerol O-acyltransferase 1 (DGAT1)

Linked pathways
Glycolysis via Dihydroxyacetone phosphate

References
PMID 8944226, PMID 16305752, PMID 11860120, PMID 19393038, PMID 11827942, PMID 12077321